Path2Models BMID000000141274: Biosynthesis of vancomycin group antibiotics
Organism: Teredinibacter turnerae (strain ATCC 39867 / T7901)
1 reaction and 1 gene.
The model assigns no subsystems; reactions are grouped by the KEGG pathway of their KEGG reaction, so a group may be only a fragment of its pathway. Arrows are two-way because the pipeline did not curate directions.

reaction | equation | compartment | EC | gene rule | PMID
dTDPglucose 4,6-hydro-lyase | H2O + dTDP-4-dehydro-6-deoxy-alpha-D-glucose <-> dTDP-alpha-D-glucose | intracellular | 4.2.1.46 | TERTU_4328 | -